MetaCyc:D-galactose degradation I (Leloir pathway) in an organism or community that the file does not name
Subsystem of Model Exported from COBRA Toolbox (emilpaulitz/PCM), a genome-scale metabolic model of an organism or community that the file does not name. It holds 10 reactions and 1 gene.

1. Phosphoglucomutase, EC 5.4.2.2
   beta-D-glucose 6-phosphate + 0.0395638 prot_G01312 => Glucose 1-phosphate  (chloroplast)
   Genes: ATShahdara_5G50650

2. Phosphoglucomutase (reversible), EC 5.4.2.2
   Glucose 1-phosphate + 0.11664 prot_G01312 => beta-D-glucose 6-phosphate  (chloroplast)
   Genes: ATShahdara_5G50650

3. UDP-glucose:alpha-D-galactose-1-phosphate uridylyltransferase (reversible), EC 2.7.7.12
   UDP-alpha-D-galactose + 2 H+, proton + Glucose 1-phosphate + 0.447731 prot_standard => UDP-Glucose + alpha-D-Galactose 1-phosphate  (chloroplast)
   Note: Evidence and GPR from Uniprot or BRENDA

4. UDP-glucose:alpha-D-galactose-1-phosphate uridylyltransferase, EC 2.7.7.12
   UDP-Glucose + alpha-D-Galactose 1-phosphate + 0.447731 prot_standard => UDP-alpha-D-galactose + 2 H+, proton + Glucose 1-phosphate  (chloroplast)
   Note: Evidence and GPR from Uniprot or BRENDA

5. UDPG epimerase (reversible), EC 5.1.3.2
   UDP-alpha-D-galactose + 0.447731 prot_standard => UDP-Glucose  (chloroplast)

6. UDPG epimerase, EC 5.1.3.2
   UDP-Glucose + 0.447731 prot_standard => UDP-alpha-D-galactose  (chloroplast)

7. ATP:alpha-D-galactose 1-phosphotransferase, EC 2.7.1.6
   Adenosine 5-triphosphate + H+, proton + alpha-D-Galactose + 0.447731 prot_standard => Adenosine 5-diphosphate + alpha-D-Galactose 1-phosphate  (chloroplast)
   Note: Evidence and GPR from Uniprot or BRENDA

8. ATP:alpha-D-galactose 1-phosphotransferase (reversible), EC 2.7.1.6
   Adenosine 5-diphosphate + alpha-D-Galactose 1-phosphate + 0.447731 prot_standard => Adenosine 5-triphosphate + H+, proton + alpha-D-Galactose  (chloroplast)
   Note: Evidence and GPR from Uniprot or BRENDA

9. alpha-D-glucose 1,6-phosphomutase, EC 5.4.2.2
   2 H+, proton + Glucose 1-phosphate + 0.11664 prot_G01312 => D-Glucose 6-phosphate  (chloroplast)
   Genes: ATShahdara_5G50650

10. alpha-D-glucose 1,6-phosphomutase (reversible), EC 5.4.2.2
   D-Glucose 6-phosphate + 0.0395638 prot_G01312 => 2 H+, proton + Glucose 1-phosphate  (chloroplast)
   Genes: ATShahdara_5G50650